2-Oxocarboxylic acid metabolism - Lactobacillus delbrueckii subsp. bulgaricus ATCC BAA-365
KEGG pathway lbu01210
Organism: Lactobacillus delbrueckii subsp. bulgaricus ATCC BAA-365 (Prokaryotes > Bacteria > Bacilli > Lactobacillus)
Derived from the reference map by orthology, which does not show that the pathway is active here.
Class: Pathway map

2-Oxocarboxylic acids, also called 2-oxo acids and alpha-keto acids, are the most elementary set of metabolites that includes pyruvate (2-oxopropanoate), 2-oxobutanoate, oxaloacetate (2-oxosuccinate) and 2-oxoglutarate. This diagram illustrates the architecture of chain extension and modification reaction modules for 2-oxocarboxylic acids. The chain extension module RM001 is a tricarboxylic pathway where acetyl-CoA derived carbon is used to extend the chain length by one. The chain modification modules RM002 (including RM032) and RM033, together with a reductive amination step (RC00006 or RC00036), generate basic and branched-chain amino acids, respectively. The modification module RM030 is used in the biosynthesis of glucosinolates, a class of plant secondary metabolites, for conversion to oxime followed by addition of thio-glucose moiety. Furthermore, the chain extension from 2-oxoadipate to 2-oxosuberate is followed by coenzyme B biosynthesis in methonogenic archaea.

Reactions
* 3-Methyl-2-oxobutanoic acid <=> L-Valine. L-Valine + 2-Oxoglutarate <=> 3-Methyl-2-oxobutanoic acid + L-Glutamate (R01214, EC 2.6.1.42). Catalysed by branched-chain amino acid aminotransferase: LBUL_1219.
* (S)-3-Methyl-2-oxopentanoic acid <=> L-Isoleucine. L-Isoleucine + 2-Oxoglutarate <=> (S)-3-Methyl-2-oxopentanoic acid + L-Glutamate (R02199, EC 2.6.1.42). Catalysed by branched-chain amino acid aminotransferase: LBUL_1219.
* L-Aspartate => 4-Phospho-L-aspartate. ATP + L-Aspartate <=> ADP + 4-Phospho-L-aspartate (R00480, EC 2.7.2.4). Catalysed by aspartate kinase: LBUL_1258.
* 4-Phospho-L-aspartate => L-Aspartate 4-semialdehyde. L-Aspartate 4-semialdehyde + Orthophosphate + NADP+ <=> 4-Phospho-L-aspartate + NADPH + H+ (R02291, EC 1.2.1.11). Catalysed by aspartate-semialdehyde dehydrogenase: LBUL_1257.
* 2-Oxoadipate <=> L-2-Aminoadipate. L-2-Aminoadipate + 2-Oxoglutarate <=> 2-Oxoadipate + L-Glutamate (R01939, EC 2.6.1.39). Catalysed by 2-aminoadipate transaminase: LBUL_0737.
* 2-Oxobutanoate <=> (S)-2-Aminobutanoate. (S)-2-Aminobutanoate + 2-Oxoglutarate <=> 2-Oxobutanoate + L-Glutamate (R10991, EC 2.6.1.42). Catalysed by branched-chain amino acid aminotransferase: LBUL_1219.
* 4-Methyl-2-oxopentanoate <=> L-Leucine. L-Leucine + 2-Oxoglutarate <=> 4-Methyl-2-oxopentanoate + L-Glutamate (R01090, EC 2.6.1.42). Catalysed by branched-chain amino acid aminotransferase: LBUL_1219.
* L-Alanine <=> Pyruvate. L-Alanine + Glyoxylate <=> Pyruvate + Glycine (R00369, EC 2.6.1.-). Catalysed by 2-aminoadipate transaminase: LBUL_0737.
* Links 2-Oxo-5-methylthiopentanoic acid and Homomethionine. 2-Oxo-5-methylthiopentanoic acid + L-Amino acid <=> Homomethionine + 2-Oxo acid (R08622, EC 2.6.1.-). Catalysed by branched-chain amino acid aminotransferase: LBUL_1219.
* Links 2-Oxo-6-methylthiohexanoic acid and Dihomomethionine. 2-Oxo-6-methylthiohexanoic acid + L-Amino acid <=> Dihomomethionine + 2-Oxo acid (R08626, EC 2.6.1.-). Catalysed by branched-chain amino acid aminotransferase: LBUL_1219.
